beta-Lactam resistance - Microbulbifer sp. A4B17
KEGG pathway mii01501
Organism: Microbulbifer sp. A4B17 (Prokaryotes > Bacteria > other Gammaproteobacteria > Microbulbifer)
Projected from a reference pathway through KEGG orthologs, so not all of it need apply to this organism.
Class: Human Diseases > Drug resistance: antimicrobial

[Interactions and regulation (reference wiring, genes placed by orthology)]
* BTJ40_13930 [nagZ] indirectly inhibits BTJ40_15305 [blaI].
* BTJ40_16495 [ampC] inhibits beta-Lactam antibiotics.
* beta-Lactam antibiotics inhibits BTJ40_01305 [mrcA], mrdA, BTJ40_16935 [ftsI] and the complex of BTJ40_02080 [acrB] group (BTJ40_02080 [acrB], BTJ40_03060 [acrB], BTJ40_06070 [acrB], BTJ40_11850 [acrB]) + BTJ40_02085 [acrA] group (BTJ40_02085 [acrA], BTJ40_03055 [acrA], BTJ40_06065 [acrA], BTJ40_11855 [acrA]) + BTJ40_13465 [tolC]/BTJ40_19985 [tolC].
* beta-Lactam antibiotics indirectly activates BTJ40_05515 [ampG]/BTJ40_05520 [ampG].
* BTJ40_05515 [ampG]/BTJ40_05520 [ampG] indirectly activates BTJ40_13930 [nagZ].
* BTJ40_10550 [oxa] inhibits beta-Lactam antibiotics.
* bla inhibits beta-Lactam antibiotics.

[Genes]
* BTJ40_05515: AmpG family muropeptide MFS transporter [K08218]
* BTJ40_05520: AmpG family muropeptide MFS transporter [K08218]
* BTJ40_13930: beta-N-acetylhexosaminidase [K01207; EC 3.2.1.52]
* BTJ40_16495: serine hydrolase [K01467; EC 3.5.2.6]
* BTJ40_15305: penicillinase repressor [K02171]
* BTJ40_02085: hypothetical protein [K03585]
* BTJ40_03055: efflux transporter periplasmic adaptor subunit [K03585]
* BTJ40_06065: efflux transporter periplasmic adaptor subunit [K03585]
* BTJ40_11855: efflux transporter periplasmic adaptor subunit [K03585]
* BTJ40_02080: AcrB/AcrD/AcrF family protein [K18138]
* BTJ40_03060: multidrug efflux protein [K18138]
* BTJ40_06070: hydrophobe/amphiphile efflux-1 family RND transporter [K18138]
* BTJ40_11850: hydrophobe/amphiphile efflux-1 family RND transporter [K18138]
* BTJ40_13465: hypothetical protein [K12340]
* BTJ40_19985: outer membrane channel protein TolC [K12340]
* BTJ40_01305: peptidase [K05366; EC 2.4.99.28, 3.4.16.4]
* mrdA (BTJ40_17690): penicillin-binding protein 2 [K05515; EC 3.4.16.4]
* BTJ40_16935: cell division protein [K03587; EC 3.4.16.4]
* bla (BTJ40_01025): subclass B3 metallo-beta-lactamase [K17837; EC 3.5.2.6]
* BTJ40_10550: class D beta-lactamase [K17838; EC 3.5.2.6]
